One subsystem of AGORA2 Streptococcus pneumoniae EU NP01, a genome-scale metabolic model of Streptococcus pneumoniae EU NP01, version 2.01: 8 reactions and 8 genes.

- D-Fructose 1-phosphate <=> Dihydroxyacetone phosphate + D-Glyceraldehyde in the cytosol. D-Fructose 1-Phosphate D-Glyceraldehyde-3-Phosphate-Lyase (EC 4.1.2.13), encoded by SPAR136_RS06490.
- L-Fuculose 1-phosphate <=> Dihydroxyacetone phosphate + (S)-lactaldehyde in the cytosol. L-fuculose 1-phosphate aldolase (EC 4.1.2.17), encoded by SPAR136_RS14525.
- L-fucose <=> L-fuculose in the cytosol. L-fucose isomerase (EC 5.3.1.25), encoded by SPAR136_RS14490.
- ATP + L-fuculose => ADP + L-Fuculose 1-phosphate + H+ in the cytosol. L-fuculokinase (EC 2.7.1.51), encoded by SPAR136_RS14530.
- ATP + D-Fructose => ADP + D-Fructose 6-phosphate + H+ in the cytosol. Hexokinase (D-Fructose:ATP) (EC 2.7.1.1, 2.7.1.4), encoded by SPAR136_RS11905.
- D-Mannitol 1-phosphate + NAD+ <=> D-Fructose 6-phosphate + H+ + NADH in the cytosol. mannitol-1-phosphate 5-dehydrogenase (EC 1.1.1.17), encoded by SPAR136_RS05555.
- D-Mannose 6-phosphate <=> D-Fructose 6-phosphate in the cytosol. Mannose-6-Phosphate Isomerase (EC 5.3.1.8), encoded by SPAR136_RS07100.
- H2O + mannotriose (beta-1,4) <=> D-Galactose + Melibiose in the cytosol. Alpha-galactosidase (EC 3.2.1.22), encoded by SPAR136_RS12800.

Genes: SPAR136_RS06490, SPAR136_RS14490, SPAR136_RS14530, SPAR136_RS14525, SPAR136_RS11905, SPAR136_RS05555, SPAR136_RS07100, SPAR136_RS12800

Subsystem: Fructose and mannose metabolism